AGORA2 Helicobacter pylori 2017: Nucleotide sugar metabolism
Organism: Helicobacter pylori 2017
4 reactions and 2 genes.
Reactions are grouped by the subsystem they have in other AGORA2 strains.

- D-Glucose 1-phosphate + GTP + H+ → GDP-glucose + Diphosphate in the cytoplasm. GTP:alpha-D-glucose-1-phosphate guanylyltransferase, encoded by HP2017_RS01160.
- dTTP + D-Glucose 1-phosphate + H+ → dTDP-glucose(2-) + Diphosphate in the cytoplasm. Glucose-1-Phosphate Thymidylyltransferase (EC 2.7.7.24), no gene assigned.
- dTDP-glucose(2-) → dTDP-4-dehydro-6-deoxy-alpha-D-glucose(2-) + H2O in the cytoplasm. DTDPglucose 4, 6-Dehydratase (EC 4.2.1.46), no gene assigned.
- L-glutamate + UDP-4-ketopentose ⇌ 2-Oxoglutarate + UDP-4-amino-4-deoxy-L-arabinose in the cytoplasm. UDP-4-amino-4-deoxy-L-arabinose--oxoglutarate aminotransferase, encoded by WP_000657297.1.

Genes: HP2017_RS01160, WP_000657297.1